One subsystem of Model Exported from COBRA Toolbox (hongzhonglu/yeast_GEM_multi_omics_analysis), a genome-scale metabolic model of Saccharomyces cerevisiae S288C: 72 reactions and 3 genes.

1. laurate transport, cytoplasm-ER membrane
   laurate (s_1065) <=> laurate (s_2832)  (cytoplasm)

2. myristate transport, cytoplasm-ER membrane
   myristate (s_1161) <=> myristate (s_2835)  (cytoplasm)

3. palmitate transport, cytoplasm-ER membrane
   palmitate (s_1286) <=> palmitate (s_2836)  (cytoplasm)

4. palmitoleate transport, cytoplasm-ER membrane
   palmitoleate (s_1293) <=> palmitoleate (s_2837)  (cytoplasm)

5. stearate transport, cytoplasm-ER membrane
   stearate (s_1449) <=> stearate (s_2838)  (cytoplasm)

6. oleate transport, cytoplasm-ER membrane
   oleate (s_1260) <=> oleate (s_2839)  (cytoplasm)

7. malonyl-CoA transport, cytoplasm-ER membrane
   malonyl-CoA (s_1101) <=> malonyl-CoA (s_2782)  (cytoplasm)

8. lauroyl-CoA transport, cytoplasm-ER membrane
   lauroyl-CoA (s_1073) <=> lauroyl-CoA (s_2781)  (cytoplasm)

9. myristoyl-CoA transport, cytoplasm-ER membrane
   myristoyl-CoA (s_1176) <=> myristoyl-CoA (s_2787)  (cytoplasm)

10. palmitoyl-CoA transport, cytoplasm-ER membrane
   palmitoyl-CoA (s_1302) <=> palmitoyl-CoA (s_2789)  (cytoplasm)

11. palmitoleoyl-CoA transport, cytoplasm-ER membrane
   palmitoleoyl-CoA(4-) (s_2877) <=> palmitoleoyl-CoA(4-) (s_2819)  (cytoplasm)

12. stearoyl-CoA transport, cytoplasm-ER membrane
   stearoyl-CoA (s_1454) <=> stearoyl-CoA (s_2791)  (cytoplasm)

13. oleoyl-CoA transport, cytoplasm-ER membrane
   oleoyl-CoA (s_1262) <=> oleoyl-CoA (s_2821)  (cytoplasm)

14. icosanoyl-CoA transport, cytoplasm-ER membrane
   icosanoyl-CoA (s_2878) <=> icosanoyl-CoA (s_2793)  (cytoplasm)

15. docosanoyl-CoA transport, cytoplasm-ER membrane
   docosanoyl-CoA (s_2880) <=> docosanoyl-CoA (s_2795)  (cytoplasm)

16. tetracosanoyl-CoA transport, cytoplasm-ER membrane
   tetracosanoyl-CoA (s_1479) <=> tetracosanoyl-CoA (s_2797)  (cytoplasm)

17. hexacosanoyl-CoA transport, cytoplasm-ER membrane
   hexacosanoyl-CoA (s_0816) <=> hexacosanoyl-CoA (s_2816)  (cytoplasm)

18. H+ transport, cytoplasm-ER membrane
   H+ (s_0794) <=> H+ (s_2783)  (cytoplasm)

19. H2O transport, cytoplasm-ER membrane
   H2O (s_0803) <=> H2O (s_2808)  (cytoplasm)
   Genes: AQY2 or AQY1

20. CO2 transport, cytoplasm-ER membrane
   carbon dioxide (s_0456) <=> carbon dioxide (s_2784)  (cytoplasm)

21. coenzyme A transport, cytoplasm-ER membrane
   coenzyme A (s_0529) <=> coenzyme A (s_2785)  (cytoplasm)

22. NADPH transport, cytoplasm-ER membrane
   NADPH (s_1212) <=> NADPH (s_2799)  (cytoplasm)

23. NADP(+) transport, cytoplasm-ER membrane
   NADP(+) (s_1207) <=> NADP(+) (s_2800)  (cytoplasm)

24. O2 transport, cytoplasm-ER membrane
   oxygen (s_1275) <=> oxygen (s_2817)  (cytoplasm)

25. NADH transport, cytoplasm-ER membrane
   NADH (s_1203) <=> NADH (s_2818)  (cytoplasm)

26. NAD transport, cytoplasm-ER membrane
   NAD (s_1198) <=> NAD (s_2820)  (cytoplasm)

27. glycerol 3-phosphate transport, cytoplasm-ER membrane
   glycerol 3-phosphate (s_0767) <=> glycerol 3-phosphate (s_2934)  (cytoplasm)

28. dihydroxyacetone phosphate transport, cytoplasm-ER membrane
   dihydroxyacetone phosphate (s_0629) <=> dihydroxyacetone phosphate (s_2939)  (cytoplasm)

29. diphosphate transport, cytoplasm-ER membrane
   diphosphate (s_0633) <=> diphosphate (s_2834)  (cytoplasm)

30. phosphate transport, cytoplasm-ER membrane
   phosphate (s_1322) <=> phosphate (s_2966)  (cytoplasm)

31. CTP transport, cytoplasm-ER membrane
   CTP (s_0539) <=> CTP (s_3083)  (cytoplasm)

32. CDP transport, cytoplasm-ER membrane
   CDP (s_0467) <=> CDP (s_3215)  (cytoplasm)

33. CMP transport, cytoplasm-ER membrane
   CMP (s_0526) <=> CMP (s_3108)  (cytoplasm)

34. CDP-ethanolamine transport, cytoplasm-ER membrane
   CDP-ethanolamine (s_0474) <=> CDP-ethanolamine (s_3216)  (cytoplasm)

35. CDP-choline transport, cytoplasm-ER membrane
   CDP-choline (s_0469) <=> CDP-choline (s_3217)  (cytoplasm)

36. ATP transport, cytoplasm-ER membrane
   ATP (s_0434) <=> ATP (s_2831)  (cytoplasm)

37. AMP transport, cytoplasm-ER membrane
   AMP (s_0423) <=> AMP (s_2833)  (cytoplasm)

38. L-serine transport, cytoplasm-ER membrane
   L-serine (s_1039) <=> L-serine (s_3107)  (cytoplasm)
   Genes: GAP1

39. myo-inositol transport, cytoplasm-ER membrane
   myo-inositol (s_1153) <=> myo-inositol (s_3117)  (cytoplasm)

40. S-adenosyl-L-methionine transport, cytoplasm-ER membrane
   S-adenosyl-L-methionine (s_1416) <=> S-adenosyl-L-methionine (s_3182)  (cytoplasm)

41. S-adenosyl-L-homocysteine transport, cytoplasm-ER membrane
   S-adenosyl-L-homocysteine (s_1413) <=> S-adenosyl-L-homocysteine (s_3183)  (cytoplasm)

42. episterol transport, cytoplasm-ER membrane
   episterol (s_0657) <=> episterol (s_3432)  (cytoplasm)

43. fecosterol transport, cytoplasm-ER membrane
   fecosterol (s_0700) <=> fecosterol (s_3435)  (cytoplasm)

44. lanosterol transport, cytoplasm-ER membrane
   lanosterol (s_1059) <=> lanosterol (s_3438)  (cytoplasm)

45. ergosterol transport, cytoplasm-ER membrane
   ergosterol (s_0666) <=> ergosterol (s_3441)  (cytoplasm)

46. zymosterol transport, cytoplasm-ER membrane
   zymosterol (s_1569) <=> zymosterol (s_3444)  (cytoplasm)

47. diglyceride (1-16:0, 2-16:1) transport, cytoplasm-ER membrane
   diglyceride (1-16:0, 2-16:1) (s_3497) <=> diglyceride (1-16:0, 2-16:1) (s_2967)  (cytoplasm)

48. diglyceride (1-16:1, 2-16:1) transport, cytoplasm-ER membrane
   diglyceride (1-16:1, 2-16:1) (s_3500) <=> diglyceride (1-16:1, 2-16:1) (s_2969)  (cytoplasm)

49. diglyceride (1-18:0, 2-16:1) transport, cytoplasm-ER membrane
   diglyceride (1-18:0, 2-16:1) (s_3502) <=> diglyceride (1-18:0, 2-16:1) (s_2971)  (cytoplasm)

50. diglyceride (1-18:1, 2-16:1) transport, cytoplasm-ER membrane
   diglyceride (1-18:1, 2-16:1) (s_3504) <=> diglyceride (1-18:1, 2-16:1) (s_2973)  (cytoplasm)

51. diglyceride (1-16:0, 2-18:1) transport, cytoplasm-ER membrane
   diglyceride (1-16:0, 2-18:1) (s_3506) <=> diglyceride (1-16:0, 2-18:1) (s_2968)  (cytoplasm)

52. diglyceride (1-16:1, 2-18:1) transport, cytoplasm-ER membrane
   diglyceride (1-16:1, 2-18:1) (s_3508) <=> diglyceride (1-16:1, 2-18:1) (s_2970)  (cytoplasm)

53. diglyceride (1-18:0, 2-18:1) transport, cytoplasm-ER membrane
   diglyceride (1-18:0, 2-18:1) (s_3510) <=> diglyceride (1-18:0, 2-18:1) (s_2972)  (cytoplasm)

54. diglyceride (1-18:1, 2-18:1) transport, cytoplasm-ER membrane
   diglyceride (1-18:1, 2-18:1) (s_3512) <=> diglyceride (1-18:1, 2-18:1) (s_2974)  (cytoplasm)

55. 1-phosphatidyl-1D-myo-inositol (1-16:0, 2-16:1) transport, cytoplasm-ER membrane
   1-phosphatidyl-1D-myo-inositol (1-16:0, 2-16:1) (s_3545) <=> 1-phosphatidyl-1D-myo-inositol (1-16:0, 2-16:1) (s_3118)  (cytoplasm)

56. 1-phosphatidyl-1D-myo-inositol (1-16:1, 2-16:1) transport, cytoplasm-ER membrane
   1-phosphatidyl-1D-myo-inositol (1-16:1, 2-16:1) (s_3547) <=> 1-phosphatidyl-1D-myo-inositol (1-16:1, 2-16:1) (s_3119)  (cytoplasm)

57. 1-phosphatidyl-1D-myo-inositol (1-18:0, 2-16:1) transport, cytoplasm-ER membrane
   1-phosphatidyl-1D-myo-inositol (1-18:0, 2-16:1) (s_3549) <=> 1-phosphatidyl-1D-myo-inositol (1-18:0, 2-16:1) (s_3120)  (cytoplasm)

58. 1-phosphatidyl-1D-myo-inositol (1-18:1, 2-16:1) transport, cytoplasm-ER membrane
   1-phosphatidyl-1D-myo-inositol (1-18:1, 2-16:1) (s_3551) <=> 1-phosphatidyl-1D-myo-inositol (1-18:1, 2-16:1) (s_3121)  (cytoplasm)

59. 1-phosphatidyl-1D-myo-inositol (1-16:0, 2-18:1) transport, cytoplasm-ER membrane
   1-phosphatidyl-1D-myo-inositol (1-16:0, 2-18:1) (s_3553) <=> 1-phosphatidyl-1D-myo-inositol (1-16:0, 2-18:1) (s_3122)  (cytoplasm)

60. 1-phosphatidyl-1D-myo-inositol (1-16:1, 2-18:1) transport, cytoplasm-ER membrane
   1-phosphatidyl-1D-myo-inositol (1-16:1, 2-18:1) (s_3555) <=> 1-phosphatidyl-1D-myo-inositol (1-16:1, 2-18:1) (s_3123)  (cytoplasm)

61. 1-phosphatidyl-1D-myo-inositol (1-18:0, 2-18:1) transport, cytoplasm-ER membrane
   1-phosphatidyl-1D-myo-inositol (1-18:0, 2-18:1) (s_3557) <=> 1-phosphatidyl-1D-myo-inositol (1-18:0, 2-18:1) (s_3124)  (cytoplasm)

62. 1-phosphatidyl-1D-myo-inositol (1-18:1, 2-18:1) transport, cytoplasm-ER membrane
   1-phosphatidyl-1D-myo-inositol (1-18:1, 2-18:1) (s_3559) <=> 1-phosphatidyl-1D-myo-inositol (1-18:1, 2-18:1) (s_3125)  (cytoplasm)

63. sn-glycero-3-phosphocholine transport, ER membrane-cytoplasm
   sn-glycero-3-phosphocholine (s_3447) <=> sn-glycero-3-phosphocholine (s_1433)  (cytoplasm)

64. ergosterol ester transport, ER membrane-cytoplasm
   ergosterol ester backbone (s_3709) <=> ergosterol ester backbone (s_0672)  (cytoplasm)
   Note: pseudo-reaction part of the SLIMEr formalism (PR #112); units in mg/gDWh

65. phosphatidyl-L-serine transport, ER membrane-cytoplasm
   phosphatidyl-L-serine backbone (s_3710) <=> phosphatidyl-L-serine backbone (s_1337)  (cytoplasm)
   Note: pseudo-reaction part of the SLIMEr formalism (PR #112); units in mg/gDWh

66. phosphatidylcholine transport, ER membrane-cytoplasm
   phosphatidylcholine backbone (s_3711) <=> phosphatidylcholine backbone (s_1346)  (cytoplasm)
   Note: pseudo-reaction part of the SLIMEr formalism (PR #112); units in mg/gDWh

67. phosphatidylethanolamine transport, ER membrane-cytoplasm
   phosphatidylethanolamine backbone (s_3712) <=> phosphatidylethanolamine backbone (s_1351)  (cytoplasm)
   Note: pseudo-reaction part of the SLIMEr formalism (PR #112); units in mg/gDWh

68. triglyceride transport, ER membrane-cytoplasm
   triglyceride backbone (s_3713) <=> triglyceride backbone (s_1524)  (cytoplasm)
   Note: pseudo-reaction part of the SLIMEr formalism (PR #112); units in mg/gDWh

69. phosphatidate transport
   phosphatidate backbone (s_3730) => phosphatidate backbone (s_3731)  (cytoplasm)
   Note: pseudo-reaction part of the SLIMEr formalism (PR #112); units in mg/gDWh

70. diglyceride transport
   diglyceride backbone (s_3732) => diglyceride backbone (s_3733)  (cytoplasm)
   Note: pseudo-reaction part of the SLIMEr formalism (PR #112); units in mg/gDWh

71. sn-2-acyl-1-lysophosphatidylinositol transport
   sn-2-acyl-1-lysophosphatidylinositol backbone (s_3734) => sn-2-acyl-1-lysophosphatidylinositol backbone (s_3735)  (cytoplasm)
   Note: pseudo-reaction part of the SLIMEr formalism (PR #112); units in mg/gDWh

72. ATP transport
   ATP (s_0434) + ADP (s_3987) <=> ADP (s_0394) + ATP (s_2831)  (cytoplasm)

Genes: AQY2, AQY1, GAP1

Subsystem: Transport [c, erm]